A KEGG organism pathway
Organism: Paracoccus denitrificans (Prokaryotes > Bacteria > Alphaproteobacteria > Paracoccus) (part 1 of 2)
Derived from the reference map by orthology, which does not show that the pathway is active here.

[Reaction sequence 1]
1) Uroporphyrinogen III => Precorrin 2. 2 S-Adenosyl-L-methionine + Uroporphyrinogen III <=> 2 S-Adenosyl-L-homocysteine + Precorrin 2 (R03194, EC 2.1.1.107). Catalysed by uroporphyrin-III C-methyltransferase: Pden_2488, Pden_2556.
2) Precorrin 2 => Precorrin 3A. S-Adenosyl-L-methionine + Precorrin 2 <=> S-Adenosyl-L-homocysteine + Precorrin 3A + H+ (R03948, EC 2.1.1.130). Catalysed by precorrin-2/cobalt-factor-2 C20-methyltransferase: Pden_2535.
3) Precorrin 3A => Precorrin 3B. Precorrin 3A + Oxygen + NADH + H+ <=> Precorrin 3B + NAD+ + H2O (R05217, EC 1.14.13.83). Catalysed by precorrin-3B synthase: Pden_2533.
4) Precorrin 3B => Precorrin 4. S-Adenosyl-L-methionine + Precorrin 3B <=> S-Adenosyl-L-homocysteine + Precorrin 4 (R05180, EC 2.1.1.131). Catalysed by precorrin-3B C17-methyltransferase / cobalt-factor III methyltransferase: Pden_2536.
5) Precorrin 4 => Precorrin 5. S-Adenosyl-L-methionine + Precorrin 4 <=> S-Adenosyl-L-homocysteine + Precorrin 5 (R05181, EC 2.1.1.133). Catalysed by precorrin-4/cobalt-precorrin-4 C11-methyltransferase: Pden_2540.
6) Precorrin 5 => Precorrin 6X. Precorrin 6X + Acetate + S-Adenosyl-L-homocysteine <=> Precorrin 5 + S-Adenosyl-L-methionine + H2O (R05219, EC 2.1.1.152). Catalysed by precorrin-6A synthase: Pden_2542.
7) Precorrin 6X => Precorrin 6Y. Precorrin 6Y + NADP+ <=> Precorrin 6X + NADPH + H+ (R05150, EC 1.3.1.54). Catalysed by precorrin-6A/cobalt-precorrin-6A reductase: Pden_2537.
8) Precorrin 6Y => Precorrin 8X. 2 S-Adenosyl-L-methionine + Precorrin 6Y <=> 2 S-Adenosyl-L-homocysteine + Precorrin 8X + CO2 (R05149, EC 2.1.1.132). Catalysed by precorrin-6B C5,15-methyltransferase / cobalt-precorrin-6B C5,C15-methyltransferase: Pden_2538.
9) Precorrin 8X <=> Hydrogenobyrinate (R05177, EC 5.4.99.61). Catalysed by precorrin-8X/cobalt-precorrin-8 methylmutase: Pden_2534.
10) Hydrogenobyrinate => Hydrogenobyrinate a,c diamide. Hydrogenobyrinate + 2 L-Glutamine + 2 ATP + 2 H2O <=> Hydrogenobyrinate a,c diamide + 2 Orthophosphate + 2 L-Glutamate + 2 ADP (R05224, EC 6.3.5.9). Catalysed by cobyrinic acid a,c-diamide synthase: Pden_2541.
11) Hydrogenobyrinate a,c diamide => Cob(II)yrinate a,c diamide. Hydrogenobyrinate a,c diamide + Cobalt ion + ATP + H2O <=> Cob(II)yrinate a,c diamide + Orthophosphate + ADP + H+ (R05227, EC 6.6.1.2). Catalysed by cobaltochelatase CobN: Pden_2532; cobaltochelatase CobS: Pden_2189; cobaltochelatase CobT: Pden_2191.

[Reaction sequence 2]
1) Cob(II)yrinate a,c diamide => Adenosyl cobyrinate a,c diamide. 2 ATP + 2 Cob(II)yrinate a,c diamide + [Reduced NADPH---hemoprotein reductase] <=> 2 Triphosphate + 2 Adenosyl cobyrinate a,c diamide + [Oxidized NADPH---hemoprotein reductase] (R12184, EC 2.5.1.17). Catalysed by cob(I)alamin adenosyltransferase: Pden_2549; cob(I)alamin adenosyltransferase: Pden_2529.
2) Adenosyl cobyrinate a,c diamide => Adenosyl cobyrinate hexaamide. Adenosyl cobyrinate a,c diamide + 4 L-Glutamine + 4 ATP + 4 H2O <=> Adenosyl cobyrinate hexaamide + 4 L-Glutamate + 4 Orthophosphate + 4 ADP (R05225, EC 6.3.5.10). Catalysed by adenosylcobyric acid synthase: Pden_3713.
3) Adenosyl cobyrinate hexaamide => Adenosyl cobinamide. ATP + Adenosyl cobyrinate hexaamide + (R)-1-Aminopropan-2-ol <=> ADP + Orthophosphate + Adenosyl cobinamide (R07302, EC 6.3.1.10). Catalysed by cobalamin biosynthesis protein CobC: Pden_2200; adenosylcobinamide-phosphate synthase: Pden_3631.
4) Adenosyl cobinamide => Adenosyl cobinamide phosphate. Adenosyl cobinamide + ATP <=> Adenosyl cobinamide phosphate + ADP (R05221, EC 2.7.1.156). Catalysed by adenosylcobinamide kinase / adenosylcobinamide-phosphate guanylyltransferase: Pden_1568. Alternatively: Adenosyl cobinamide + GTP <=> Adenosyl cobinamide phosphate + GDP (R06558, EC 2.7.1.156). Catalysed by adenosylcobinamide kinase / adenosylcobinamide-phosphate guanylyltransferase: Pden_1568.
* Alternative to steps 3-4: Adenosyl cobyrinate hexaamide => Adenosyl cobinamide phosphate. Adenosyl cobyrinate hexaamide + D-1-Aminopropan-2-ol O-phosphate + ATP <=> Adenosyl cobinamide phosphate + ADP + Orthophosphate (R06529, EC 6.3.1.10). Catalysed by cobalamin biosynthesis protein CobC: Pden_2200; adenosylcobinamide-phosphate synthase: Pden_3631.
5) Adenosyl cobinamide phosphate => Adenosine-GDP-cobinamide. Adenosyl cobinamide phosphate + GTP <=> Adenosine-GDP-cobinamide + Diphosphate (R05222, EC 2.7.7.62). Catalysed by adenosylcobinamide kinase / adenosylcobinamide-phosphate guanylyltransferase: Pden_1568.
6) New starting compound: Dimethylbenzimidazole => N1-(5-Phospho-alpha-D-ribosyl)-5,6-dimethylbenzimidazole. Nicotinate D-ribonucleotide + Dimethylbenzimidazole <=> Nicotinate + N1-(5-Phospho-alpha-D-ribosyl)-5,6-dimethylbenzimidazole + H+ (R04148, EC 2.4.2.21). Catalysed by nicotinate-nucleotide--dimethylbenzimidazole phosphoribosyltransferase: Pden_1567.
7) N1-(5-Phospho-alpha-D-ribosyl)-5,6-dimethylbenzimidazole => alpha-Ribazole. N1-(5-Phospho-alpha-D-ribosyl)-5,6-dimethylbenzimidazole + H2O <=> alpha-Ribazole + Orthophosphate (R04594, EC 3.1.3.73). Catalysed by alpha-ribazole phosphatase: Pden_3632.
8) Adenosine-GDP-cobinamide + alpha-Ribazole => Cobamide coenzyme. Cobamide coenzyme + GMP <=> Adenosine-GDP-cobinamide + alpha-Ribazole (R05223, EC 2.7.8.26). Catalysed by adenosylcobinamide-GDP ribazoletransferase: Pden_1566.

[Reaction sequence 3]
1) Malonyl-[acyl-carrier protein] => Malonyl-[acp] methyl ester. S-Adenosyl-L-methionine + Malonyl-[acyl-carrier protein] <=> S-Adenosyl-L-homocysteine + Malonyl-[acp] methyl ester (R09543, EC 2.1.1.197). Catalysed by malonyl-CoA O-methyltransferase: Pden_2921.
2) Malonyl-[acp] methyl ester => 3-Ketoglutaryl-[acp] methyl ester. Malonyl-[acp] methyl ester + Malonyl-[acyl-carrier protein] <=> 3-Ketoglutaryl-[acp] methyl ester + CO2 + Acyl-carrier protein (R10115, EC 2.3.1.179, 2.3.1.41). Catalysed by 3-oxoacyl-[acyl-carrier-protein] synthase I: Pden_1650, Pden_2438; 3-oxoacyl-[acyl-carrier-protein] synthase II: Pden_2904.
3) 3-Ketoglutaryl-[acp] methyl ester => 3-Hydroxyglutaryl-[acp] methyl ester. 3-Ketoglutaryl-[acp] methyl ester + NADPH + H+ <=> 3-Hydroxyglutaryl-[acp] methyl ester + NADP+ (R10116, EC 1.1.1.100). Catalysed by 3-oxoacyl-[acyl-carrier protein] reductase: Pden_1255, Pden_1769, Pden_2349, Pden_3419, Pden_3541, Pden_5053.
4) 3-Hydroxyglutaryl-[acp] methyl ester => Enoylglutaryl-[acp] methyl ester. 3-Hydroxyglutaryl-[acp] methyl ester <=> Enoylglutaryl-[acp] methyl ester + H2O (R10117, EC 4.2.1.59). Catalysed by 3-hydroxyacyl-[acyl-carrier-protein] dehydratase: Pden_3906.
5) Enoylglutaryl-[acp] methyl ester => Glutaryl-[acp] methyl ester. Enoylglutaryl-[acp] methyl ester + NADPH + H+ <=> Glutaryl-[acp] methyl ester + NADP+ (R10118, EC 1.3.1.10). Catalysed by enoyl-[acyl-carrier protein] reductase I: Pden_0857, Pden_1651.
6) Glutaryl-[acp] methyl ester => 3-Ketopimeloyl-[acp] methyl ester. Glutaryl-[acp] methyl ester + Malonyl-[acyl-carrier protein] <=> 3-Ketopimeloyl-[acp] methyl ester + CO2 + Acyl-carrier protein (R10119, EC 2.3.1.179, 2.3.1.41). Catalysed by 3-oxoacyl-[acyl-carrier-protein] synthase I: Pden_1650, Pden_2438; 3-oxoacyl-[acyl-carrier-protein] synthase II: Pden_2904.
7) 3-Ketopimeloyl-[acp] methyl ester => 3-Hydroxypimeloyl-[acp] methyl ester. 3-Ketopimeloyl-[acp] methyl ester + NADPH + H+ <=> 3-Hydroxypimeloyl-[acp] methyl ester + NADP+ (R10120, EC 1.1.1.100). Catalysed by 3-oxoacyl-[acyl-carrier protein] reductase: Pden_1255, Pden_1769, Pden_2349, Pden_3419, Pden_3541, Pden_5053.
8) 3-Hydroxypimeloyl-[acp] methyl ester => Enoylpimeloyl-[acp] methyl ester. 3-Hydroxypimeloyl-[acp] methyl ester <=> Enoylpimeloyl-[acp] methyl ester + H2O (R10121, EC 4.2.1.59). Catalysed by 3-hydroxyacyl-[acyl-carrier-protein] dehydratase: Pden_3906.
9) Enoylpimeloyl-[acp] methyl ester => Pimeloyl-[acyl-carrier protein] methyl ester. Enoylpimeloyl-[acp] methyl ester + NADPH + H+ <=> Pimeloyl-[acyl-carrier protein] methyl ester + NADP+ (R10122, EC 1.3.1.10). Catalysed by enoyl-[acyl-carrier protein] reductase I: Pden_0857, Pden_1651.
10) Pimeloyl-[acyl-carrier protein] methyl ester => Pimeloyl-[acyl-carrier protein]. Pimeloyl-[acyl-carrier protein] methyl ester + H2O <=> Pimeloyl-[acyl-carrier protein] + Methanol (R09725, EC 3.1.1.85). Catalysed by pimeloyl-[acyl-carrier protein] methyl ester esterase: Pden_2920.

[Reaction sequence 4]
1) L-Aspartate => Iminoaspartate. L-Aspartate + Oxygen <=> Iminoaspartate + Hydrogen peroxide (R00481, EC 1.4.3.16). Catalysed by L-aspartate oxidase: Pden_4431. Alternatively: L-Aspartate + NAD+ <=> Iminoaspartate + NADH + H+ (R07410, EC 1.4.1.21). Catalysed by aspartate dehydrogenase: Pden_1041. Alternatively: L-Aspartate + NADP+ <=> Iminoaspartate + NADPH + H+ (R07407, EC 1.4.1.21). Catalysed by aspartate dehydrogenase: Pden_1041.
2) Iminoaspartate => Quinolinate. Quinolinate + 2 H2O + Orthophosphate <=> Iminoaspartate + Glycerone phosphate (R04292, EC 2.5.1.72). Catalysed by quinolinate synthase: Pden_4432.
3) Quinolinate => Nicotinate D-ribonucleotide. Nicotinate D-ribonucleotide + Diphosphate + CO2 <=> Quinolinate + 5-Phospho-alpha-D-ribose 1-diphosphate (R03348, EC 2.4.2.19). Catalysed by nicotinate-nucleotide pyrophosphorylase (carboxylating): Pden_4430.
4) Nicotinate D-ribonucleotide => Deamino-NAD+. ATP + Nicotinate D-ribonucleotide <=> Diphosphate + Deamino-NAD+ (R03005, EC 2.7.7.18). Catalysed by nicotinate-nucleotide adenylyltransferase: Pden_1318, Pden_1579.
5) Deamino-NAD+ => NAD+. ATP + Deamino-NAD+ + Ammonia <=> AMP + Diphosphate + NAD+ (R00189, EC 6.3.1.5). Catalysed by NAD+ synthase: Pden_0853.

[Reaction sequence 5]
1) UMP <=> UDP. ATP + UMP <=> ADP + UDP (R00158, EC 2.7.4.22). Catalysed by uridylate kinase: Pden_3993.
2) UDP <=> UTP. ATP + UDP <=> ADP + UTP (R00156, EC 2.7.4.6). Catalysed by nucleoside-diphosphate kinase: Pden_1746.
3) UTP => CTP. ATP + UTP + Ammonia <=> ADP + Orthophosphate + CTP (R00571, EC 6.3.4.2). Catalysed by CTP synthase: Pden_3711. Alternatively: ATP + UTP + L-Glutamine + H2O <=> ADP + Orthophosphate + CTP + L-Glutamate (R00573, EC 6.3.4.2). Catalysed by CTP synthase: Pden_3711.
4) CTP <=> CDP. ATP + CDP <=> ADP + CTP (R00570, EC 2.7.4.6). Catalysed by nucleoside-diphosphate kinase: Pden_1746.

[Reaction sequence 6]
1) Pantothenate => D-4'-Phosphopantothenate. ATP + Pantothenate <=> ADP + D-4'-Phosphopantothenate (R03018, EC 2.7.1.33). Catalysed by type III pantothenate kinase: Pden_2229.
2) D-4'-Phosphopantothenate => (R)-4'-Phosphopantothenoyl-L-cysteine. CTP + D-4'-Phosphopantothenate + L-Cysteine <=> CMP + Diphosphate + (R)-4'-Phosphopantothenoyl-L-cysteine (R04231, EC 6.3.2.5). Catalysed by phosphopantothenoylcysteine decarboxylase / phosphopantothenate---cysteine ligase: Pden_3962.
3) (R)-4'-Phosphopantothenoyl-L-cysteine => Pantetheine 4'-phosphate. (R)-4'-Phosphopantothenoyl-L-cysteine <=> Pantetheine 4'-phosphate + CO2 (R03269, EC 4.1.1.36). Catalysed by phosphopantothenoylcysteine decarboxylase / phosphopantothenate---cysteine ligase: Pden_3962.
4) Pantetheine 4'-phosphate => Dephospho-CoA. ATP + Pantetheine 4'-phosphate <=> Diphosphate + Dephospho-CoA (R03035, EC 2.7.7.3). Catalysed by pantetheine-phosphate adenylyltransferase: Pden_4476.
5) Dephospho-CoA => CoA. ATP + Dephospho-CoA <=> ADP + CoA (R00130, EC 2.7.1.24). Catalysed by dephospho-CoA kinase: Pden_2814.

[Reaction sequence 7]
1) Pimeloyl-[acyl-carrier protein] => 8-Amino-7-oxononanoate. Pimeloyl-[acyl-carrier protein] + L-Alanine <=> 8-Amino-7-oxononanoate + Acyl-carrier protein + CO2 (R10124, EC 2.3.1.47). Catalysed by 8-amino-7-oxononanoate synthase: Pden_2917.
2) New starting compound: Pimeloyl-CoA => 8-Amino-7-oxononanoate. Pimeloyl-CoA + L-Alanine <=> 8-Amino-7-oxononanoate + CoA + CO2 (R03210, EC 2.3.1.47). Catalysed by 8-amino-7-oxononanoate synthase: Pden_2917.
3) 8-Amino-7-oxononanoate => 7,8-Diaminononanoate. S-Adenosyl-L-methionine + 8-Amino-7-oxononanoate <=> S-Adenosyl-4-methylthio-2-oxobutanoate + 7,8-Diaminononanoate (R03231, EC 2.6.1.62). Catalysed by adenosylmethionine---8-amino-7-oxononanoate aminotransferase: Pden_2919.
4) 7,8-Diaminononanoate => Dethiobiotin. ATP + 7,8-Diaminononanoate + CO2 <=> ADP + Orthophosphate + Dethiobiotin (R03182, EC 6.3.3.3). Catalysed by dethiobiotin synthetase: Pden_2918.
5) Dethiobiotin => Biotin. Dethiobiotin + Sulfur donor + 2 S-Adenosyl-L-methionine + 2 e- + 2 H+ <=> Biotin + 2 L-Methionine + 2 5'-Deoxyadenosine (R01078, EC 2.8.1.6). Catalysed by biotin synthase: Pden_1433, Pden_2916.

[Reaction sequence 8]
1) GTP => (8S)-3',8-Cyclo-7,8-dihydroguanosine 5'-triphosphate. GTP + S-Adenosyl-L-methionine + Reduced acceptor <=> (8S)-3',8-Cyclo-7,8-dihydroguanosine 5'-triphosphate + 5'-Deoxyadenosine + L-Methionine + Acceptor (R09394, EC 4.1.99.22). Catalysed by GTP 3',8-cyclase: Pden_2254.
2) (8S)-3',8-Cyclo-7,8-dihydroguanosine 5'-triphosphate => Precursor Z. (8S)-3',8-Cyclo-7,8-dihydroguanosine 5'-triphosphate + H2O <=> Precursor Z + Diphosphate (R11372, EC 4.6.1.17). Catalysed by cyclic pyranopterin monophosphate synthase: Pden_2140.
3) Precursor Z => Molybdopterin. Precursor Z + 2 Thiocarboxy-[sulfur-carrier protein] <=> Molybdopterin + 2 Sulfur-carrier protein (R09395, EC 2.8.1.12). Catalysed by molybdopterin synthase catalytic subunit: Pden_2340.
4) Molybdopterin => Adenylated molybdopterin. ATP + Molybdopterin <=> Diphosphate + Adenylated molybdopterin (R09726, EC 2.7.7.75). Catalysed by molybdopterin adenylyltransferase: Pden_0501.
5) Adenylated molybdopterin => Molybdoenzyme molybdenum cofactor. Adenylated molybdopterin + Molybdate <=> Molybdoenzyme molybdenum cofactor + AMP + H2O (R09735, EC 2.10.1.1). Catalysed by molybdopterin molybdotransferase: Pden_2141, Pden_3400.

[Reaction sequence 9]
1) IMP => N6-(1,2-Dicarboxyethyl)-AMP. GTP + IMP + L-Aspartate <=> GDP + Orthophosphate + N6-(1,2-Dicarboxyethyl)-AMP (R01135, EC 6.3.4.4). Catalysed by adenylosuccinate synthase: Pden_0603.
2) N6-(1,2-Dicarboxyethyl)-AMP => AMP. N6-(1,2-Dicarboxyethyl)-AMP <=> Fumarate + AMP (R01083, EC 4.3.2.2). Catalysed by adenylosuccinate lyase: Pden_4463.
3) AMP => ADP. ATP + AMP <=> 2 ADP (R00127, EC 2.7.4.3). Catalysed by adenylate kinase: Pden_0781.
4) ADP => ATP. ATP + NDP <=> ADP + Nucleoside triphosphate (R00331, EC 2.7.4.6). Catalysed by nucleoside-diphosphate kinase: Pden_1746.

[Reaction sequence 10]
1) Tetrahydrofolate => 5,10-Methylenetetrahydrofolate. 5,10-Methylenetetrahydrofolate + Glycine + H2O <=> Tetrahydrofolate + L-Serine (R00945, EC 2.1.2.1). Catalysed by glycine hydroxymethyltransferase: Pden_0920.
2) 5,10-Methylenetetrahydrofolate <=> 5,10-Methenyltetrahydrofolate. 5,10-Methylenetetrahydrofolate + NADP+ <=> 5,10-Methenyltetrahydrofolate + NADPH (R01220, EC 1.5.1.5). Catalysed by methylenetetrahydrofolate dehydrogenase (NADP+) / methenyltetrahydrofolate cyclohydrolase: Pden_2614, Pden_4905.
3) 5,10-Methenyltetrahydrofolate <=> 10-Formyltetrahydrofolate. 5,10-Methenyltetrahydrofolate + H2O <=> 10-Formyltetrahydrofolate + H+ (R01655, EC 3.5.4.9). Catalysed by methylenetetrahydrofolate dehydrogenase (NADP+) / methenyltetrahydrofolate cyclohydrolase: Pden_2614, Pden_4905.
4) 10-Formyltetrahydrofolate => Tetrahydrofolate. Tetrahydrofolate + Formate + ATP <=> ADP + Orthophosphate + 10-Formyltetrahydrofolate (R00943, EC 6.3.4.3). Catalysed by formate--tetrahydrofolate ligase: Pden_1317, Pden_1580.

[Reaction sequence 11]
1) Octanoyl-[acp] => [Lipoyl-carrier protein E2]-N6-octanoyl-L-lysine. Octanoyl-[acp] + Lipoyl-carrier protein E2 <=> [Lipoyl-carrier protein E2]-N6-octanoyl-L-lysine + Acyl-carrier protein (R12427, EC 2.3.1.181). Catalysed by lipoyl(octanoyl) transferase: Pden_1936.
2) [Lipoyl-carrier protein E2]-N6-octanoyl-L-lysine => Enzyme N6-(dihydrolipoyl)lysine. [Lipoyl-carrier protein E2]-N6-octanoyl-L-lysine + [Fe-S] cluster scaffold protein carrying a [4Fe-4S]2+ cluster + 2 S-Adenosyl-L-methionine + 2 Reduced [2Fe-2S] ferredoxin + 8 H+ <=> Enzyme N6-(dihydrolipoyl)lysine + [Fe-S] cluster scaffold protein + 2 Hydrogen sulfide + 4 Fe2+ + 2 L-Methionine + 2 5'-Deoxyadenosine + 2 Oxidized [2Fe-2S] ferredoxin (R12423, EC 2.8.1.8). Catalysed by lipoyl synthase: Pden_1376.
3) From the substrate of step 1: Octanoyl-[acp] => [Glycine cleavage system H]-N6-octanoyl-L-lysine. Octanoyl-[acp] + Glycine cleavage system H <=> [Glycine cleavage system H]-N6-octanoyl-L-lysine + Acyl-carrier protein (R12428, EC 2.3.1.181). Catalysed by lipoyl(octanoyl) transferase: Pden_1936.
4) [Glycine cleavage system H]-N6-octanoyl-L-lysine => Dihydrolipoylprotein. [Glycine cleavage system H]-N6-octanoyl-L-lysine + [Fe-S] cluster scaffold protein carrying a [4Fe-4S]2+ cluster + 2 S-Adenosyl-L-methionine + 2 Reduced [2Fe-2S] ferredoxin + 8 H+ <=> Dihydrolipoylprotein + [Fe-S] cluster scaffold protein + 2 Hydrogen sulfide + 4 Fe2+ + 2 L-Methionine + 2 5'-Deoxyadenosine + 2 Oxidized [2Fe-2S] ferredoxin (R12424, EC 2.8.1.8). Catalysed by lipoyl synthase: Pden_1376.

[Reaction sequence 12]
1) L-Glutamate => gamma-L-Glutamyl-L-cysteine. ATP + L-Glutamate + L-Cysteine <=> ADP + Orthophosphate + gamma-L-Glutamyl-L-cysteine (R00894, EC 6.3.2.2). Catalysed by glutamate---cysteine ligase: Pden_2845.
2) gamma-L-Glutamyl-L-cysteine => Glutathione. ATP + gamma-L-Glutamyl-L-cysteine + Glycine <=> ADP + Orthophosphate + Glutathione (R00497, EC 6.3.2.3). Catalysed by glutathione synthase: Pden_3960.

[Reaction sequence 13 (genes listed for only part of it)]
1) Uroporphyrinogen III => Precorrin 2. Reaction R03194 (Pden_2488, Pden_2556), as in step 1 of reaction sequence 1.
2) Precorrin 2 => Sirohydrochlorin. Reaction R03947. No gene is listed for this step.
3) Sirohydrochlorin => Cobalt-sirohydrochlorin. Reaction R05807. No gene is listed for this step.
4) Cobalt-sirohydrochlorin => Cobalt-factor III. Cobalt-sirohydrochlorin + S-Adenosyl-L-methionine <=> Cobalt-factor III + S-Adenosyl-L-homocysteine (R05808, EC 2.1.1.151). Catalysed by precorrin-2/cobalt-factor-2 C20-methyltransferase: Pden_2535.
5) Cobalt-factor III => Cobalt-precorrin 4. S-Adenosyl-L-methionine + Cobalt-factor III + Reduced acceptor <=> S-Adenosyl-L-homocysteine + Cobalt-precorrin 4 + Acceptor (R11580, EC 2.1.1.272). Catalysed by precorrin-3B C17-methyltransferase / cobalt-factor III methyltransferase: Pden_2536.
6) Cobalt-precorrin 4 => Cobalt-precorrin 5A. Cobalt-precorrin 4 + S-Adenosyl-L-methionine <=> Cobalt-precorrin 5A + S-Adenosyl-L-homocysteine (R05810, EC 2.1.1.271). Catalysed by precorrin-4/cobalt-precorrin-4 C11-methyltransferase: Pden_2540.
7) Cobalt-precorrin 5A => Cobalt-precorrin 5B. Cobalt-precorrin 5A + H2O <=> Cobalt-precorrin 5B + Acetaldehyde (R07772, EC 3.7.1.12). Catalysed by cobalt-precorrin 5A hydrolase: Pden_2539.
8) Cobalt-precorrin 5B => Cobalt-precorrin 6. Reaction R07773. No gene is listed for this step.
9) Cobalt-precorrin 6 => Cobalt-dihydro-precorrin 6. Cobalt-precorrin 6 + NADH + H+ <=> Cobalt-dihydro-precorrin 6 + NAD+ (R05812, EC 1.3.1.106). Catalysed by precorrin-6A/cobalt-precorrin-6A reductase: Pden_2537.
10) Cobalt-dihydro-precorrin 6 => Cobalt-precorrin 7. Cobalt-dihydro-precorrin 6 + S-Adenosyl-L-methionine <=> Cobalt-precorrin 7 + S-Adenosyl-L-homocysteine + CO2 (R07774, EC 2.1.1.196). Catalysed by precorrin-6B C5,15-methyltransferase / cobalt-precorrin-6B C5,C15-methyltransferase: Pden_2538.
11) Cobalt-precorrin 7 => Cobalt-precorrin 8. Cobalt-precorrin 7 + S-Adenosyl-L-methionine <=> Cobalt-precorrin 8 + S-Adenosyl-L-homocysteine (R07775, EC 2.1.1.289). Catalysed by precorrin-6B C5,15-methyltransferase / cobalt-precorrin-6B C5,C15-methyltransferase: Pden_2538.
12) Cobalt-precorrin 8 <=> Cobyrinate (R05814, EC 5.4.99.60). Catalysed by precorrin-8X/cobalt-precorrin-8 methylmutase: Pden_2534.
13) Cobyrinate => Cob(II)yrinate a,c diamide. Cobyrinate + 2 L-Glutamine + 2 ATP + 2 H2O <=> Cob(II)yrinate a,c diamide + 2 L-Glutamate + 2 ADP + 2 Orthophosphate (R05815, EC 6.3.5.11). Catalysed by cobyrinic acid a,c-diamide synthase: Pden_2541.

[Reaction sequence 14 (genes listed for only part of it)]
1) L-Glutamate => L-Glutamyl-tRNA(Glu). tRNA(Glu) + L-Glutamate + ATP <=> L-Glutamyl-tRNA(Glu) + Diphosphate + AMP (R05578, EC 6.1.1.17). Catalysed by glutamyl-tRNA synthetase: Pden_0884, Pden_3717.
2) L-Glutamyl-tRNA(Glu) => (S)-4-Amino-5-oxopentanoate. Reaction R04109. No gene is listed for this step.
3) (S)-4-Amino-5-oxopentanoate => 5-Aminolevulinate. Reaction R02272. No gene is listed for this step.
4) 5-Aminolevulinate => Porphobilinogen. 2 5-Aminolevulinate <=> Porphobilinogen + 2 H2O (R00036, EC 4.2.1.24). Catalysed by porphobilinogen synthase: Pden_3809.
5) Porphobilinogen => Hydroxymethylbilane. 4 Porphobilinogen + H2O <=> Hydroxymethylbilane + 4 Ammonia (R00084, EC 2.5.1.61). Catalysed by hydroxymethylbilane synthase: Pden_3630.
6) Hydroxymethylbilane => Uroporphyrinogen III. Hydroxymethylbilane <=> Uroporphyrinogen III + H2O (R03165, EC 4.2.1.75). Catalysed by uroporphyrinogen-III synthase: Pden_1997.
7) Uroporphyrinogen III => Coproporphyrinogen III. Uroporphyrinogen III <=> Coproporphyrinogen III + 4 CO2 (R03197, EC 4.1.1.37). Catalysed by uroporphyrinogen decarboxylase: Pden_3629.
8) Coproporphyrinogen III => Protoporphyrinogen IX. Coproporphyrinogen III + Oxygen <=> Protoporphyrinogen IX + 2 CO2 + 2 H2O (R03220, EC 1.3.3.3). Catalysed by coproporphyrinogen III oxidase: Pden_1752. Alternatively: Coproporphyrinogen III + 2 S-Adenosyl-L-methionine <=> Protoporphyrinogen IX + 2 CO2 + 2 L-Methionine + 2 5'-Deoxyadenosine (R06895, EC 1.3.98.3). Catalysed by oxygen-independent coproporphyrinogen III oxidase: Pden_1851.
9) Protoporphyrinogen IX => Protoporphyrin. Protoporphyrinogen IX + 3 Acceptor <=> Protoporphyrin + 3 Reduced acceptor (R12605, EC 1.3.99.-). Catalysed by protoporphyrinogen IX oxidase: Pden_0001.
10) Protoporphyrin => Heme. Protoporphyrin + Fe2+ <=> Heme + 2 H+ (R00310, EC 4.98.1.1). Catalysed by protoporphyrin/coproporphyrin ferrochelatase: Pden_2583.

The pathway described above: Biosynthesis of cofactors - Paracoccus denitrificans
KEGG pathway pde01240
Class: Pathway map
